SRR9220398.asm1 (Gibbons-Lab/2021_microbiome_course_data): Citric Acid Cycle
Organism: an organism or community that the file does not name
11 reactions and 9 genes.
The model file names no subsystems; reactions are grouped by the subsystem or pathway that their identifiers have in BiGG, VMH, KEGG or MetaCyc, so a group may be only a fragment of its pathway.

1. Aconitate hydratase, EC 4.2.1.3
   Citrate ⇌ Isocitrate  (cytosol)

2. 2-Oxogluterate dehydrogenase, EC 1.2.1.52, 1.2.4.2, 1.8.1.4, 2.3.1.61
   2-Oxoglutarate + CoA + NAD+ → CO2 + NADH + Succinyl-CoA  (cytosol)
   Genes: k141_620_53 or k141_620_54 or (k141_494_16 and k141_620_53) or (k141_620_53 and k141_620_54)

3. Succinyl-CoA synthetase (ADP-forming), EC 6.2.1.5
   ATP + CoA + Succinate ⇌ ADP + Phosphate + Succinyl-CoA  (cytosol)

4. Citrate lyase, EC 4.1.3.6
   Citrate → Acetate + Oxaloacetate  (cytosol)
   Genes: (k141_93_29 and k141_93_30) or (k141_93_29 and k141_93_30 and k141_93_31)

5. Malate dehydrogenase, EC 1.1.1.299, 1.1.1.37
   L-Malate + NAD+ ⇌ H+ + NADH + Oxaloacetate  (cytosol)
   Genes: k141_1210_24

6. FRD, EC 1.3.5.1
   FADH2 + Fumarate → FAD + Succinate  (cytosol)
   Genes: k141_731_16

7. Fumarate reductase
   Fumarate + Menaquinol 8 → Menaquinone 8 + Succinate  (cytosol)
   Genes: k141_731_16

8. Fumarate reductase, EC 1.3.99.1
   2-Demethylmenaquinol 8 + Fumarate → 2-Demethylmenaquinone 8 + Succinate  (cytosol)
   Genes: k141_731_16

9. Fumarase, EC 4.2.1.2
   Fumarate + H2O ⇌ L-Malate  (cytosol)

10. 2 oxoglutarate decarboxylase, EC 4.1.1.71
   2-Oxoglutarate + H+ → CO2 + Succinic semialdehyde  (cytosol)
   Genes: k141_492_9

11. Succinate dehydrogenase, EC 1.3.5.1
   FADH2 + Fumarate → FAD + Succinate  (cytosol)
   Genes: k141_731_16